A KEGG organism pathway
Organism: Bradyrhizobium sp. SK17 (Prokaryotes > Bacteria > Alphaproteobacteria > Bradyrhizobium)
Projected from a reference pathway through KEGG orthologs, so not all of it need apply to this organism.

## Reaction sequence 1 (genes listed for only part of it)
Step 1: D-Glyceraldehyde 3-phosphate + Pyruvate <=> 1-Deoxy-D-xylulose 5-phosphate. Pyruvate + D-Glyceraldehyde 3-phosphate <=> 1-Deoxy-D-xylulose 5-phosphate + CO2 (R05636, EC 2.2.1.7). Catalysed by 1-deoxy-D-xylulose-5-phosphate synthase: CWS35_15455.
Step 2: 1-Deoxy-D-xylulose 5-phosphate => 2-C-Methyl-D-erythritol 4-phosphate. 2-C-Methyl-D-erythritol 4-phosphate + NADP+ <=> 1-Deoxy-D-xylulose 5-phosphate + NADPH + H+ (R05688, EC 1.1.1.267). Catalysed by 1-deoxy-D-xylulose-5-phosphate reductoisomerase: CWS35_25870.
Step 3: 2-C-Methyl-D-erythritol 4-phosphate => 4-(Cytidine 5'-diphospho)-2-C-methyl-D-erythritol. 2-C-Methyl-D-erythritol 4-phosphate + CTP <=> 4-(Cytidine 5'-diphospho)-2-C-methyl-D-erythritol + Diphosphate (R05633, EC 2.7.7.60). Catalysed by 2-C-methyl-D-erythritol 4-phosphate cytidylyltransferase / 2-C-methyl-D-erythritol 2,4-cyclodiphosphate synthase: ispDF (CWS35_25195).
Step 4: 4-(Cytidine 5'-diphospho)-2-C-methyl-D-erythritol => 2-Phospho-4-(cytidine 5'-diphospho)-2-C-methyl-D-erythritol. 4-(Cytidine 5'-diphospho)-2-C-methyl-D-erythritol + ATP <=> 2-Phospho-4-(cytidine 5'-diphospho)-2-C-methyl-D-erythritol + ADP (R05634, EC 2.7.1.148). Catalysed by 4-diphosphocytidyl-2-C-methyl-D-erythritol kinase: CWS35_14555.
Step 5: 2-Phospho-4-(cytidine 5'-diphospho)-2-C-methyl-D-erythritol => 2-C-Methyl-D-erythritol 2,4-cyclodiphosphate. 2-Phospho-4-(cytidine 5'-diphospho)-2-C-methyl-D-erythritol <=> 2-C-Methyl-D-erythritol 2,4-cyclodiphosphate + CMP (R05637, EC 4.6.1.12). Catalysed by 2-C-methyl-D-erythritol 4-phosphate cytidylyltransferase / 2-C-methyl-D-erythritol 2,4-cyclodiphosphate synthase: ispDF.
Step 6: 2-C-Methyl-D-erythritol 2,4-cyclodiphosphate => 1-Hydroxy-2-methyl-2-butenyl 4-diphosphate. 2-C-Methyl-D-erythritol 2,4-cyclodiphosphate + 2 Reduced ferredoxin <=> 1-Hydroxy-2-methyl-2-butenyl 4-diphosphate + H2O + 2 Oxidized ferredoxin (R08689, EC 1.17.7.1). Catalysed by (E)-4-hydroxy-3-methylbut-2-enyl-diphosphate synthase: ispG (CWS35_04540). Alternatively: 1-Hydroxy-2-methyl-2-butenyl 4-diphosphate + H2O + Oxidized flavodoxin <=> 2-C-Methyl-D-erythritol 2,4-cyclodiphosphate + Reduced flavodoxin (R10859, EC 1.17.7.3). Catalysed by (E)-4-hydroxy-3-methylbut-2-enyl-diphosphate synthase: ispG.
Step 7: 1-Hydroxy-2-methyl-2-butenyl 4-diphosphate => Isopentenyl diphosphate. 1-Hydroxy-2-methyl-2-butenyl 4-diphosphate + 2 Reduced ferredoxin + 2 H+ <=> Isopentenyl diphosphate + 2 Oxidized ferredoxin + H2O (R05884, EC 1.17.7.4). Catalysed by 4-hydroxy-3-methylbut-2-en-1-yl diphosphate reductase: CWS35_10755, CWS35_18260.
Step 8: Isopentenyl diphosphate <=> Dimethylallyl diphosphate. Reaction R01123. No gene is listed for this step.

## Reaction sequence 2 (genes listed for only part of it)
Step 1: Dimethylallyl diphosphate + Isopentenyl diphosphate => Geranyl diphosphate. Dimethylallyl diphosphate + Isopentenyl diphosphate <=> Diphosphate + Geranyl diphosphate (R01658, EC 2.5.1.1). Catalysed by farnesyl diphosphate synthase: CWS35_04495.
Step 2: Geranyl diphosphate + Isopentenyl diphosphate => trans,trans-Farnesyl diphosphate. Geranyl diphosphate + Isopentenyl diphosphate <=> Diphosphate + trans,trans-Farnesyl diphosphate (R02003, EC 2.5.1.10). Catalysed by farnesyl diphosphate synthase: CWS35_04495.
Step 3: trans,trans-Farnesyl diphosphate + Isopentenyl diphosphate => Geranylgeranyl diphosphate. Reaction R02061. No gene is listed for this step.

## Further reactions
* Acetyl-CoA <=> Acetoacetyl-CoA. 2 Acetyl-CoA <=> CoA + Acetoacetyl-CoA (R00238, EC 2.3.1.16, 2.3.1.9). Catalysed by acetyl-CoA C-acetyltransferase: CWS35_02525, CWS35_04440, CWS35_14010, CWS35_17910, CWS35_20945, CWS35_27810, CWS35_27895, CWS35_32885; acetyl-CoA acyltransferase: CWS35_02870, CWS35_12620, CWS35_35910, CWS35_38495.
* 1-Hydroxy-2-methyl-2-butenyl 4-diphosphate => Dimethylallyl diphosphate. Dimethylallyl diphosphate + 2 Oxidized ferredoxin + H2O <=> 1-Hydroxy-2-methyl-2-butenyl 4-diphosphate + 2 Reduced ferredoxin + 2 H+ (R08210, EC 1.17.7.4). Catalysed by 4-hydroxy-3-methylbut-2-en-1-yl diphosphate reductase: CWS35_10755, CWS35_18260.
* trans,trans-Farnesyl diphosphate => di-trans,poly-cis-Undecaprenyl diphosphate. trans,trans-Farnesyl diphosphate + 8 Isopentenyl diphosphate <=> di-trans,poly-cis-Undecaprenyl diphosphate + 8 Diphosphate (R06447, EC 2.5.1.31). Catalysed by undecaprenyl diphosphate synthase: uppS (CWS35_05025), uppS (CWS35_25880).
* trans,trans-Farnesyl diphosphate => all-trans-Octaprenyl diphosphate. trans,trans-Farnesyl diphosphate + 5 Isopentenyl diphosphate <=> all-trans-Octaprenyl diphosphate + 5 Diphosphate (R09248, EC 2.5.1.90). Catalysed by octaprenyl-diphosphate synthase: CWS35_34135.

This pathway is Terpenoid backbone biosynthesis - Bradyrhizobium sp. SK17.
KEGG pathway brk00900
Class: Metabolism > Metabolism of terpenoids and polyketides

Terpenoids, also known as isoprenoids, are a large class of natural products consisting of isoprene (C5) units. There are two biosynthetic pathways, the mevalonate pathway and the non-mevalonate pathway or the MEP/DOXP pathway, for the terpenoid building blocks: isopentenyl diphosphate (IPP) and dimethylallyl diphosphate (DMAPP). The action of prenyltransferases then generates higher-order building blocks: geranyl diphosphate (GPP), farsenyl diphosphate (FPP), and geranylgeranyl diphosphate (GGPP), which are the precursors of monoterpenoids (C10), sesquiterpenoids (C15), and diterpenoids (C20), respectively. Condensation of these building blocks gives rise to the precursors of sterols (C30) and carotenoids (C40). The MEP/DOXP pathway is absent in higher animals and fungi, but in green plants the MEP/DOXP and mevalonate pathways co-exist in separate cellular compartments. The MEP/DOXP pathway, operating in the plastids, is responsible for the formation of essential oil monoterpenes and linalyl acetate, some sesquiterpenes, diterpenes, and carotenoids and phytol. The mevalonate pathway, operating in the cytosol, gives rise to triterpenes, sterols, and most sesquiterpenes.
